One subsystem of iLB1025_tmp (combogenomics/SyntheticMicrobialLoop), a genome-scale metabolic model of an organism or community that the file does not name: 3 reactions and 3 genes.
The model file names no subsystems; reactions are grouped by the subsystem or pathway that their identifiers have in BiGG, VMH, KEGG or MetaCyc, so a group may be only a fragment of its pathway.

1. isocitrate lyase, EC 4.1.3.1
   Isocitrate => Glyoxylate + Succinate  (peroxisome)
   Genes: 310662

2. Glycolate oxidase, mitochondrial
   Glycolate + Oxygen => Glyoxylate + Hydrogen peroxide  (mitochondrion)
   Genes: 301620

3. Glycerate dehydrogenase
   Glyoxylate + H+ + NADH => Glycolate + NAD+  (mitochondrion)
   Genes: 309925

Subsystem: Glyoxylate cycle; TCA cycle; Dicarboxylate metabolism